EMBL GEMs Prevotella oralis ATCC 33269: Glycine, serine, alanine, and threonine metabolism
Organism: Prevotella oralis ATCC 33269
3 reactions and 2 genes.
The model file names no subsystems; reactions are grouped by the subsystem or pathway that their identifiers have in BiGG, VMH, KEGG or MetaCyc, so a group may be only a fragment of its pathway.

1. Glycine C acetyltransferase  irreversible (GLYATi), EC 2.3.1.37
   L-2-Amino-3-oxobutanoate + CoA => Acetyl-CoA + Glycine  (cytosol)
   Genes: kbl [WP_004369427_1]

2. L-allo-Threonine Aldolase (THRA2i), EC 4.1.2.5
   L-Allo-threonine => Acetaldehyde + Glycine  (cytosol)
   Genes: glyA [WP_004368322_1]

3. Threonine aldolase (THRAi), EC 4.1.2.5
   L-Threonine => Acetaldehyde + Glycine  (cytosol)
   Genes: glyA [WP_004368322_1]